genome-scale metabolic model for Pseudomonas aeruginosa PAO1 (medeirosfilho1/Integration-paeruginosa): Secondary transporter (part 2 of 2)
Organism: Pseudomonas aeruginosa PAO1
195 reactions and 125 genes.

reaction | equation | compartment | EC | gene rule | PMID
Allantoin transport via proton symport (periplasm to cytoplasm, reversible) | H+ [periplasm] + (S)-Allantoin [periplasm] <-> H+ [cytosol] + (S)-Allantoin [cytosol] | several | - | (PA0443) or (PA0476) or (PA1419) or (PA2073) or (PA5099) | -
Butanoate transport via proton symport (periplasm to cytoplasm, reversible) | H+ [periplasm] + Butyrate [periplasm] <-> H+ [cytosol] + Butyrate [cytosol] | several | - | PA2002 | -
L-Homoserine transport via proton symport (periplasm to cytoplasm, reversible) | H+ [periplasm] + L-Homoserine [periplasm] <-> H+ [cytosol] + L-Homoserine [cytosol] | several | - | (chpE) or (PA1620) or (ambA) or (PA2710) or (PA2916) or (PA2929) or (PA3665) or (PA4507) or (PA4757) or (PA5249) or (PA5341) | -
Tyramine transportvia proton symport (periplasm to cytoplasm, reversible) | H+ [cytosol] + Tyramine [cytosol] <-> H+ [periplasm] + Tyramine [periplasm] | several | - | null | -
L-Pyroglutamic Acid transport via proton symport (periplasm to cytoplasm, reversible) | H+ [cytosol] + 5-Oxoproline [cytosol] <-> H+ [periplasm] + 5-Oxoproline [periplasm] | several | - | null | -
Histamine transport via proton symport (periplasm to cytoplasm, reversible) | H+ [cytosol] + Histamine [cytosol] <-> H+ [periplasm] + Histamine [periplasm] | several | - | null | -
D-Lysine transport via proton symport (periplasm to cytoplasm, reversible) | H+ [periplasm] + D-Lysine [periplasm] <-> H+ [cytosol] + D-Lysine [cytosol] | several | - | lysP | -
D-Asparagine transport via proton symport (periplasm to cytoplasm, reversible) | H+ [cytosol] + D-Asparagine [cytosol] <-> H+ [periplasm] + D-Asparagine [periplasm] | several | - | null | -
D-Mannosamine transport via proton symport (periplasm to cytoplasm, reversible) | H+ [cytosol] + D-Mannosamine [cytosol] <-> H+ [periplasm] + D-Mannosamine [periplasm] | several | - | null | -
D-Valine transport via proton symport (periplasm to cytoplasm, reversible) | H+ [periplasm] + D-Valine [periplasm] <-> H+ [cytosol] + D-Valine [cytosol] | several | - | (braB) or (braZ) | -
O-Phosphoryl-Ethanolamine transport via proton symport (periplasm to cytoplasm, reversible) | H+ [cytosol] + Phosphoethanolamine [cytosol] <-> H+ [periplasm] + Phosphoethanolamine [periplasm] | several | - | null | -
Phosphoryl Choline transport via proton symport (periplasm to cytoplasm, reversible) | H+ [cytosol] + Phosphocholine [cytosol] <-> H+ [periplasm] + Phosphocholine [periplasm] | several | - | null | -
Cytidine- 3',5'-Cyclic Monophosphate transport via proton symport (periplasm to cytoplasm, reversible) | H+ [cytosol] + 3',5'-Cyclic CMP [cytosol] <-> H+ [periplasm] + 3',5'-Cyclic CMP [periplasm] | several | - | null | -
Guanosine- 3',5'-Cyclic Monophosphate transport via proton symport (periplasm to cytoplasm, reversible) | H+ [cytosol] + cGMP [cytosol] <-> H+ [periplasm] + cGMP [periplasm] | several | - | null | -
Adenosine- 2'-Monophosphate transport via proton symport (periplasm to cytoplasm, reversible) | H+ [cytosol] + AMP 2'-phosphate [cytosol] <-> H+ [periplasm] + AMP 2'-phosphate [periplasm] | several | - | null | -
Phosphocreatine transport via proton symport (periplasm to cytoplasm, reversible) | H+ [cytosol] + Phosphocreatine [cytosol] <-> H+ [periplasm] + Phosphocreatine [periplasm] | several | - | null | -
Cytidine- 2'- Monophosphate transport via proton symport (periplasm to cytoplasm, reversible) | H+ [cytosol] + 2'-Cytidylic acid [cytosol] <-> H+ [periplasm] + 2'-Cytidylic acid [periplasm] | several | - | null | -
2-Aminoethyl Phosphonic Acid transport via proton symport (periplasm to cytoplasm, reversible) | H+ [cytosol] + Ciliatine [cytosol] <-> H+ [periplasm] + Ciliatine [periplasm] | several | - | null | -
Phosphono Acetic Acid transport via proton symport (periplasm to cytoplasm, reversible) | H+ [cytosol] + Fosfonet [cytosol] <-> H+ [periplasm] + Fosfonet [periplasm] | several | - | null | -
2-Deoxy-D-Glucose 6-Phosphate transport via proton symport (periplasm to cytoplasm, reversible) | H+ [cytosol] + 2-Deoxy-D-glucose 6-phosphate [cytosol] <-> H+ [periplasm] + 2-Deoxy-D-glucose 6-phosphate [periplasm] | several | - | null | -
Cystathionine transport via proton symport (periplasm to cytoplasm, reversible) | H+ [cytosol] + Cystathionine [cytosol] <-> H+ [periplasm] + Cystathionine [periplasm] | several | - | null | -
Tetrathionate transport via proton symport (periplasm to cytoplasm, reversible) | H+ [cytosol] + Tetrathionate [cytosol] <-> H+ [periplasm] + Tetrathionate [periplasm] | several | - | null | -
Taurocholic Acid transport via proton symport (periplasm to cytoplasm, reversible) | H+ [cytosol] + Taurocholate [cytosol] <-> H+ [periplasm] + Taurocholate [periplasm] | several | - | null | -
Propionate transport via sodium symport (periplasm to cytoplasm) | Propionate [periplasm] + Na+ [periplasm] <-> Propionate [cytosol] + Na+ [cytosol] | several | - | putP | -
Thiamine import via proton symport (periplasm to cytoplasm, irreversible) | H+ [periplasm] + Thiamin [periplasm] -> H+ [cytosol] + Thiamin [cytosol] | several | - | (PA0443) or (PA0476) or (PA1419) or (PA2073) or (PA5099) | -
L-glutamine transport via proton symport (periplasm to cytoplasm, reversible) | L-Glutamine [cytosol] + H+ [cytosol] <-> L-Glutamine [periplasm] + H+ [periplasm] | several | - | null | -
L-cysteine transport via proton symport (periplasm to cytoplasm, reversible) | H+ [cytosol] + L-Cysteine [cytosol] <-> H+ [periplasm] + L-Cysteine [periplasm] | several | - | null | -
Choline import via proton symport (periplasm to cytoplasm, irreversible) | H+ [periplasm] + Choline [periplasm] -> H+ [cytosol] + Choline [cytosol] | several | - | (PA3933) or (PA5291) or (betT1) | -
L-Arginine transport via ornithine antiporter (periplasm to cytoplasm, reversible) | L-Arginine [cytosol] + Ornithine [periplasm] <-> Ornithine [cytosol] + L-Arginine [periplasm] | several | - | (PA1194) or (PA1819) or (arcD) | -
L-Arginine transport via agmatine antiport (periplasm to cytoplasm, reversible) | L-Arginine [cytosol] + Agmatine [periplasm] <-> Agmatine [cytosol] + L-Arginine [periplasm] | several | - | (PA1194) or (PA1819) or (arcD) | -
Agmatine transport via proton antiport (periplasm to cytoplasm, reversible) | Agmatine [cytosol] + 2 H+ [periplasm] <-> 2 H+ [cytosol] + Agmatine [periplasm] | several | - | null | -
Malate import via proton symport (2 H) (periplasm to cytoplasm, irreversible) | 2 H+ [periplasm] + L-Malate [periplasm] -> 2 H+ [cytosol] + L-Malate [cytosol] | several | - | (PA0119) or (dctA) | -
Succinate import via proton symport (2 H) (periplasm to cytoplasm, irreversible) | Succinate [periplasm] + 2 H+ [periplasm] -> Succinate [cytosol] + 2 H+ [cytosol] | several | - | (PA0119) or (dctA) | -
Glycerol-3-phosphate import via phosphate antiport (periplasm to cytoplasm, irreversible) | Phosphate [cytosol] + Glycerol-3-phosphate [periplasm] -> Glycerol-3-phosphate [cytosol] + Phosphate [periplasm] | several | - | (PA1569) or (glpT) | -
Ydroxyphenylacetate transport via proton symport (periplasm to cytoplasm, reversible)er | H+ [cytosol] + 4-Hydroxyphenylacetate [cytosol] <-> H+ [periplasm] + 4-Hydroxyphenylacetate [periplasm] | several | - | PA4126 | -
Ororate import via proton symport (periplasm to cytoplasm, irreversible) | H+ [periplasm] + Orotate [periplasm] -> H+ [cytosol] + Orotate [cytosol] | several | - | null | -
2',3'-Cyclic AMP transport via proton symport (periplasm to cytoplasm, reversible) | H+ [cytosol] + 2',3'-Cyclic AMP [cytosol] <-> H+ [periplasm] + 2',3'-Cyclic AMP [periplasm] | several | - | null | -
2',3'-Cyclic CMP transport via proton symport (periplasm to cytoplasm, reversible) | H+ [cytosol] + 2',3'-Cyclic CMP [cytosol] <-> H+ [periplasm] + 2',3'-Cyclic CMP [periplasm] | several | - | null | -
2',3'-Cyclic UMP transport via proton symport (periplasm to cytoplasm, reversible) | H+ [cytosol] + 2',3'-Cyclic UMP [cytosol] <-> H+ [periplasm] + 2',3'-Cyclic UMP [periplasm] | several | - | null | -
Uridine 2'-phosphate transport via proton symport (periplasm to cytoplasm, reversible) | H+ [cytosol] + Uridine 2'-phosphate [cytosol] <-> H+ [periplasm] + Uridine 2'-phosphate [periplasm] | several | - | null | -
L-Threonine phosphate transport via proton symport (periplasm to cytoplasm, reversible) | H+ [cytosol] + L-Threonine phosphate [cytosol] <-> H+ [periplasm] + L-Threonine phosphate [periplasm] | several | - | null | -
Malonate transport via sodium symport (periplasm to cytoplasm, reversible) | Malonate [periplasm] + Na+ [periplasm] <-> Malonate [cytosol] + Na+ [cytosol] | several | - | PA0215 and PA0216 | -
Benzoate transport via proton symport (periplasm to cytoplasm, reversible) | H+ [periplasm] + Benzoate [periplasm] -> H+ [cytosol] + Benzoate [cytosol] | several | - | (PA1651) or (PA4900) | -
2-Oxobutanoate transport via proton symport (periplasm to cytoplasm, reversible) | H+ [cytosol] + 2-Oxobutyrate [cytosol] <-> H+ [periplasm] + 2-Oxobutyrate [periplasm] | several | - | null | -
Lanthionine transport via proton antiport (periplasm to cytoplasm, reversible) | Lanthionine [cytosol] + H+ [periplasm] <-> H+ [cytosol] + Lanthionine [periplasm] | several | - | null | -
Acetylcysteine transport via proton symport (periplasm to cytoplasm, reversible) | H+ [cytosol] + Acetylcysteine [cytosol] <-> H+ [periplasm] + Acetylcysteine [periplasm] | several | - | null | -
L-Djenkolic acid transport via proton symport (periplasm to cytoplasm, reversible) | H+ [cytosol] + Djenkolate [cytosol] <-> H+ [periplasm] + Djenkolate [periplasm] | several | - | null | -
Sorbate transport via proton symport (periplasm to cytoplasm, reversible) | H+ [cytosol] + sorbate [cytosol] <-> H+ [periplasm] + sorbate [periplasm] | several | - | null | -
Tween 80 transport via proton symport (periplasm to cytoplasm, reversible) | H+ [cytosol] + Tween 80 [cytosol] <-> H+ [periplasm] + Tween 80 [periplasm] | several | - | null | -
Glutathione transport via proton symport (periplasm to cytoplasm, reversible) | GSH [cytosol] + H+ [cytosol] <-> GSH [periplasm] + H+ [periplasm] | several | - | null | -
Ethionine transport via proton symport (periplasm to cytoplasm, reversible) | H+ [cytosol] + Ethionine [cytosol] <-> H+ [periplasm] + Ethionine [periplasm] | several | - | null | -
Sebacic acid transport via proton symport (periplasm to cytoplasm, reversible) | 2 H+ [cytosol] + sebacate [cytosol] <-> 2 H+ [periplasm] + sebacate [periplasm] | several | - | null | -
2',3'-Cyclic GMP transport via proton symport (periplasm to cytoplasm, reversible) | H+ [cytosol] + 2',3'-Cyclic GMP [cytosol] <-> H+ [periplasm] + 2',3'-Cyclic GMP [periplasm] | several | - | null | -
4-Hydroxybenzoate transport via proton symport (periplasm to cytoplasm, reversible) | H+ [periplasm] + 4-Hydroxybenzoate [periplasm] <-> H+ [cytosol] + 4-Hydroxybenzoate [cytosol] | several | - | (pcaK) or (PA2006) or (PA2472) | -
Decanoic acid transport via proton symport (periplasm to cytoplasm, reversible) | H+ [cytosol] + Decanoate [cytosol] <-> H+ [periplasm] + Decanoate [periplasm] | several | - | PA2002 | -
(S)-2-Methylmalate transport via proton symport (periplasm to cytoplasm, reversible) | 2 H+ [cytosol] + S-Citramalate [cytosol] <-> 2 H+ [periplasm] + S-Citramalate [periplasm] | several | - | null | -
Hypotaurine transport via proton symport (periplasm to cytoplasm, reversible) | H+ [cytosol] + Hypotaurine [cytosol] <-> H+ [periplasm] + Hypotaurine [periplasm] | several | - | null | -
3-Hydroxy-2-methylpropanoate transport via proton symport (periplasm to cytoplasm, reversible) | H+ [cytosol] + 3-Hydroxyisobutyrate [cytosol] <-> H+ [periplasm] + 3-Hydroxyisobutyrate [periplasm] | several | - | null | -
Itaconate transport via proton symport (periplasm to cytoplasm, reversible) | 2 H+ [cytosol] + Itaconate [cytosol] <-> 2 H+ [periplasm] + Itaconate [periplasm] | several | - | null | -
Acetamide transport via proton symport (periplasm to cytoplasm, reversible) | H+ [cytosol] + Acetamide [cytosol] <-> H+ [periplasm] + Acetamide [periplasm] | several | - | null | -
5-Aminopentanoate transport via proton symport (periplasm to cytoplasm, reversible) | H+ [cytosol] + 5-Aminopentanoate [cytosol] <-> H+ [periplasm] + 5-Aminopentanoate [periplasm] | several | - | null | -
3-Sulfino-L-alanine transport via proton antiport (periplasm to cytoplasm, reversible) | 3-Sulfinoalanine [cytosol] + H+ [periplasm] <-> H+ [cytosol] + 3-Sulfinoalanine [periplasm] | several | - | null | -
N-Acetylmethionine transport via proton symport (periplasm to cytoplasm, reversible) | H+ [cytosol] + N-Acetylmethionine [cytosol] <-> H+ [periplasm] + N-Acetylmethionine [periplasm] | several | - | null | -
Quinate transport via proton symport (periplasm to cytoplasm, reversible) | H+ [cytosol] + Quinate [cytosol] <-> H+ [periplasm] + Quinate [periplasm] | several | - | null | -
Lipoamide transport via proton symport (periplasm to cytoplasm, reversible) | H+ [cytosol] + Lipoamide [cytosol] <-> H+ [periplasm] + Lipoamide [periplasm] | several | - | null | -
Phosphotyrosine transport via proton symport (periplasm to cytoplasm, reversible) | H+ [cytosol] + Phosphotyrosine [cytosol] <-> H+ [periplasm] + Phosphotyrosine [periplasm] | several | - | null | -
D-Glucose 1-phosphate transport via proton symport (periplasm to cytoplasm, reversible) | H+ [cytosol] + Glucose-1-phosphate [cytosol] <-> H+ [periplasm] + Glucose-1-phosphate [periplasm] | several | - | null | -
4-Aminobenzenesulfonate transport via proton symport (periplasm to cytoplasm, reversible) | H+ [cytosol] + Sulfanilic acid [cytosol] <-> H+ [periplasm] + Sulfanilic acid [periplasm] | several | - | null | -
1-(4-Hydroxyphenyl)-2-aminoethanol transport via proton antiport (periplasm to cytoplasm, reversible) | Octopamine [cytosol] + H+ [periplasm] <-> H+ [cytosol] + Octopamine [periplasm] | several | - | null | -
Mannitol transport via proton symport (periplasm to cytoplasm, reversible) | H+ [cytosol] + D-Mannitol [cytosol] <-> H+ [periplasm] + D-Mannitol [periplasm] | several | - | null | -
Trans-4-Hydroxy-L-proline transport via proton symport (periplasm to cytoplasm, reversible) | H+ [cytosol] + trans-4-Hydroxy-L-proline [cytosol] <-> H+ [periplasm] + trans-4-Hydroxy-L-proline [periplasm] | several | - | null | -
Tween 20 transport via proton symport (periplasm to cytoplasm, reversible) | H+ [cytosol] + Tween 20 [cytosol] <-> H+ [periplasm] + Tween 20 [periplasm] | several | - | null | -
Hexanoic acid transport via proton symport (periplasm to cytoplasm, reversible) | H+ [cytosol] + Hexanoate [cytosol] <-> H+ [periplasm] + Hexanoate [periplasm] | several | - | PA2002 | -
L-Carnitine transport via proton symport (periplasm to cytoplasm, reversible) | H+ [cytosol] + Carnitine [cytosol] <-> H+ [periplasm] + Carnitine [periplasm] | several | - | null | -
Thiourea transport via proton symport (periplasm to cytoplasm, reversible) | H+ [cytosol] + Thiourea [cytosol] <-> H+ [periplasm] + Thiourea [periplasm] | several | - | null | -
Glycerol 2-phosphate transport via proton symport (periplasm to cytoplasm, reversible) | H+ [cytosol] + Glycerol 2-phosphate [cytosol] <-> H+ [periplasm] + Glycerol 2-phosphate [periplasm] | several | - | null | -
N-Acetyl-L-glutamate transport via proton symport (periplasm to cytoplasm, reversible) | 2 H+ [cytosol] + N-Acetyl-L-glutamate [cytosol] <-> 2 H+ [periplasm] + N-Acetyl-L-glutamate [periplasm] | several | - | null | -
D-Cysteine transport via proton symport (periplasm to cytoplasm, reversible) | H+ [cytosol] + D-Cysteine [cytosol] <-> H+ [periplasm] + D-Cysteine [periplasm] | several | - | null | -
D-Glucosamine 6-phosphate transport via proton symport (periplasm to cytoplasm, reversible) | H+ [cytosol] + D-Glucosamine phosphate [cytosol] <-> H+ [periplasm] + D-Glucosamine phosphate [periplasm] | several | - | null | -
Cysteamine transport via proton antiport (periplasm to cytoplasm, reversible) | Cysteamine [cytosol] + H+ [periplasm] <-> H+ [cytosol] + Cysteamine [periplasm] | several | - | null | -
2-Dehydro-D-gluconate import via proton symport (periplasm to cytoplasm, irrversible) | H+ [periplasm] + 2-Dehydro-D-gluconate [periplasm] -> H+ [cytosol] + 2-Dehydro-D-gluconate [cytosol] | several | - | PA2262 | -
Cobalt transport out via proton antiporter (periplasm to cytoplasm, irreversible) | Co2+ [cytosol] + H+ [periplasm] -> H+ [cytosol] + Co2+ [periplasm] | several | - | czcA and czcB and czcC | -
Ascorbate transport via proton symport (periplasm to cytoplasm, reversible) | L-Ascorbate [periplasm] + H+ [periplasm] -> L-Ascorbate [cytosol] + H+ [cytosol] | several | - | null | -
Glutarate imsport via proton symport (periplasm to cytoplasm, irreversible) | H+ [periplasm] + Glutarate [periplasm] -> H+ [cytosol] + Glutarate [cytosol] | several | - | null | -
Muconate transport via proton symport (periplasm to cytoplasm, reversible) | H+ [periplasm] + cis,cis-Muconate [periplasm] <-> H+ [cytosol] + cis,cis-Muconate [cytosol] | several | - | mucK | -
2-Oxohexanedioic acid transport via proton symport (periplasm to cytoplasm, reversible) | H+ [periplasm] + 2-oxohexanedioic acid [periplasm] -> H+ [cytosol] + 2-oxohexanedioic acid [cytosol] | several | - | null | -
Zinc export via proton antiport (cytoplasm to periplasm, irreversible) | Zn2+ [cytosol] + H+ [periplasm] -> H+ [cytosol] + Zn2+ [periplasm] | several | - | (czcA) or (PA4467) | -
D-Proline transport via sodium symport (periplasm to cytoplasm, reversible) | D-Proline [periplasm] + Na+ [periplasm] <-> D-Proline [cytosol] + Na+ [cytosol] | several | - | (putP) or (PA0789) or (PA4343) or (PA5097) | -
Choline sulfate import via proton symport (periplasm to cytoplasm, irreversible) | H+ [periplasm] + Choline sulfate [periplasm] -> H+ [cytosol] + Choline sulfate [cytosol] | several | - | (PA3933) or (PA5291) or (betT1) | -
Pyrophosphate import via proton symport (periplasm to cytoplasm, irreversible) | PPi [periplasm] + H+ [periplasm] -> PPi [cytosol] + H+ [cytosol] | several | - | null | -
Octanoic acid transport via proton symport (periplasm to cytoplasm, reversible) | H+ [periplasm] + octanoate [periplasm] <-> H+ [cytosol] + octanoate [cytosol] | several | - | PA2002 | -
Butenoate transport via proton symport (periplasm to cytoplasm, reversible) | H+ [periplasm] + 2-Butenoate [periplasm] -> H+ [cytosol] + 2-Butenoate [cytosol] | several | - | PA2002 | -
Propenoate transport via sodium symport (periplasm to cytoplasm) | Acrylate [periplasm] + Na+ [periplasm] <-> Acrylate [cytosol] + Na+ [cytosol] | several | - | putP | -
Transport of 3-Hydroxyisovalerate via proton symport (periplasm to cytoplasm, reversible) | H+ [cytosol] + 3-Hydroxyisovalerate [cytosol] <-> H+ [periplasm] + 3-Hydroxyisovalerate [periplasm] | several | - | null | -
GlcNAc-anhMurNAc tetrapeptide transport in via proton symport (periplasm) | H+ [periplasm] + N-Acetyl-D-glucosamine(anhydrous)N-Acetylmuramyl-tetrapeptide [periplasm] -> H+ [cytosol] + N-Acetyl-D-glucosamine(anhydrous)N-Acetylmuramyl-tetrapeptide [cytosol] | several | - | ampG | -
GlcNAc-anhMurNAc tripeptide transport in via proton symport (periplasm) | H+ [periplasm] + N-Acetyl-D-glucosamine(anhydrous)N-Acetylmuramyl-tripeptide [periplasm] -> H+ [cytosol] + N-Acetyl-D-glucosamine(anhydrous)N-Acetylmuramyl-tripeptide [cytosol] | several | - | ampG | -
GlcNAc-anhMurNAc transport in via proton symport (periplasm) | H+ [periplasm] + N-Acetyl-D-glucosamine(anhydrous)N-Acetylmuramic acid [periplasm] -> H+ [cytosol] + N-Acetyl-D-glucosamine(anhydrous)N-Acetylmuramic acid [cytosol] | several | - | ampG | -
7,8-dihydroneopterin triphosphate transport via proton symport (periplasm to cytoplasm, reversible) | H+ [cytosol] + 7,8-Dihydroneopterin 3'-triphosphate [cytosol] <-> H+ [periplasm] + 7,8-Dihydroneopterin 3'-triphosphate [periplasm] | several | - | null | -
Dihydroneopterin transport via proton symport (periplasm to cytoplasm, reversible) | H+ [cytosol] + Dihydroneopterin [cytosol] <-> H+ [periplasm] + Dihydroneopterin [periplasm] | several | - | null | -
2-Hydroxybutanoic acid transport via proton symport (periplasmic to cytoplasmic) | H+ [periplasm] + 2-Hydroxybutyrate [periplasm] <-> H+ [cytosol] + 2-Hydroxybutyrate [cytosol] | several | - | null | -
Sarcosine transport via proton symport (periplasmic to cytoplasmic) | H+ [periplasm] + Sarcosine [periplasm] <-> H+ [cytosol] + Sarcosine [cytosol] | several | - | (PA0220) or (PA1485) or (lysP) | -
Glycine betaine transport via proton symport (periplasmic to cytoplasmic) | H+ [periplasm] + BET [periplasm] <-> H+ [cytosol] + BET [cytosol] | several | 2.A.1.6.- | betT1 | -
Homocysteine transport via proton symport (periplasmic to cytoplasmic) | H+ [periplasm] + Homocysteine [periplasm] <-> H+ [cytosol] + Homocysteine [cytosol] | several | - | (PA0220) or (PA0322) or (PA1147) or (PA1485) or (PA3597) or (PA4072) or (PA5510) | -
D-Tagatose 6-phosphate trasnport via proton symporter (periplasm to cytoplasm) | H+ [periplasm] + D-Tagatose 6-phosphate [periplasm] <-> H+ [cytosol] + D-Tagatose 6-phosphate [cytosol] | several | - | null | -
PPPi trasnport via proton symporter (periplasm to cytoplasm) | H+ [periplasm] + Triphosphate [periplasm] <-> H+ [cytosol] + Triphosphate [cytosol] | several | - | null | -
L-Lysine import via proton antiport (periplasm to cytoplasm, irreversible) | H+ [cytosol] + L-Lysine [periplasm] -> L-Lysine [cytosol] + H+ [periplasm] | several | - | (PA4365) or (lysP) | -
L-Lysine transport via L-Cadaverine antipor (periplasm to cytoplasm, reversible) | L-Lysine [cytosol] + H+ [cytosol] + Cadaverine [periplasm] <-> Cadaverine [cytosol] + L-Lysine [periplasm] + H+ [periplasm] | several | - | (PA1194) or (PA1819) or (arcD) | -
L-Lysine import via proton symport (periplasm to cytoplasm, irreversible) | L-Lysine [periplasm] + H+ [periplasm] -> L-Lysine [cytosol] + H+ [cytosol] | several | - | lysP | -